NAD and NADP cofactor biosynthesis global in Shigella flexneri 2a str. 2457T
Subsystem of Shigella flexneri 2a str. 2457T SEED model (ModelSEED/ProjectNotebooks), a genome-scale metabolic model of Shigella flexneri 2a str. 2457T. It holds 11 reactions and 11 genes.

- H2O + ADPribose => AMP + ribose-5-phosphate in the cytosol. ADPribose ribophosphohydrolase (EC 3.6.1.13), encoded by peg.2813.
- Glycerone-phosphate + Iminoaspartate => 2 H2O + Phosphate + H+ + Quinolinate in the cytosol. quinolinate synthase (EC 2.5.1.72), encoded by peg.523.
- 2 H+ + PRPP + Quinolinate => CO2 + PPi + Nicotinate ribonucleotide in the cytosol. Nicotinate-nucleotide:pyrophosphate phosphoribosyltransferase (EC 2.4.2.19), encoded by peg.104.
- ATP + Nicotinate ribonucleotide <=> PPi + Deamido-NAD in the cytosol. ATP:nicotinamide-nucleotide adenylyltransferase (EC 2.7.7.1), encoded by peg.601.
- ATP + NH3 + Deamido-NAD => NAD + PPi + AMP in the cytosol. Deamino-NAD+:ammonia ligase (AMP-forming) (EC 6.3.1.5), encoded by peg.1422.
- PPi + Nicotinate ribonucleotide <=> H+ + PRPP + Niacin in the cytosol. Nicotinate D-ribonucleotide:pyrophosphate phosphoribosyltransferase (EC 2.4.2.11), encoded by peg.895.
- H2O + Nicotinamide => NH3 + Niacin in the cytosol. Nicotinamide amidohydrolase (EC 3.5.1.19), encoded by peg.1398.
- ATP + NAD <=> NADP + ADP in the cytosol. ATP:NAD+ 2'-phosphotransferase (EC 2.7.1.23), encoded by peg.2442.
- ATP + Nicotinamide ribonucleotide <=> NAD + PPi in the cytosol. ATP:nicotinamide-nucleotide adenylyltransferase (EC 2.7.7.1), encoded by peg.4056 or peg.601.
- ATP + N-Ribosylnicotinamide <=> ADP + Nicotinamide ribonucleotide in the cytosol. ATP:N-ribosylnicotinamide 5'-phosphotransferase (EC 2.7.1.22), encoded by peg.4056.
- H2O + Nicotinamide ribonucleotide => Phosphate + H+ + N-Ribosylnicotinamide in the cytosol. Nicotinamide ribonucleotide phosphohydrolase (EC 3.1.3.5), encoded by peg.3073 or peg.409.

Genes: peg.2813, peg.523, peg.4056, peg.601, peg.1398, peg.895, peg.104, peg.1422, peg.2442, peg.3073, peg.409